One subsystem of E. coli iJR904 (bioasp/meneco-pp), a genome-scale metabolic model of an organism or community that the file does not name: 13 reactions.
The model file names no subsystems; reactions are grouped by the subsystem or pathway that their identifiers have in BiGG, VMH, KEGG or MetaCyc, so a group may be only a fragment of its pathway.

- Nicotinamide adenine dinucleotide phosphate + ser-D ⇌ H+ + Nicotinamide adenine dinucleotide phosphate - reduced + 2-Aminomalonate semialdehyde in the cytosol. D-serine dehydrogenase, no gene assigned.
- Nicotinamide adenine dinucleotide phosphate + ser-L ⇌ H+ + Nicotinamide adenine dinucleotide phosphate - reduced + 2-Aminomalonate semialdehyde in the cytosol. L-serine dehydrogenase (EC 1.1.1.276), no gene assigned.
- ATP C10H12N5O13P3 + (R)-Glycerate → ADP C10H12N5O10P2 + H+ + D-Glycerate 2-phosphate in the cytosol. Glycerate kinase (EC 2.7.1.165, 2.7.1.31), no gene assigned.
- N-Methyltryptophan + H2O + O2 → trp-L + Hydrogen peroxide + Formaldehyde in the cytosol. N-methyltryptophan oxidase (EC 1.5.3.2), no gene assigned.
- 3-Phosphohydroxypyruvate + glu-L → 2-Oxoglutarate + pser-L in the cytosol. Phosphoserine transaminase (EC 2.6.1.52), no gene assigned.
- H2O + pser-L → ser-L + Phosphate in the cytosol. Phosphoserine phosphatase (L-serine) (EC 3.1.3.3), no gene assigned.
- ser-L + 5,6,7,8-Tetrahydrofolate ⇌ 5,10-Methylenetetrahydrofolate + H2O + Glycine in the cytosol. Glycine hydroxymethyltransferase, reversible (EC 2.1.2.1), no gene assigned.
- Acetyl-CoA + Glycine ⇌ L-2-Amino-3-oxobutanoate + Coenzyme A in the cytosol. Glycine C-acetyltransferase (EC 2.3.1.29, 2.3.1.37), no gene assigned.
- ser-L → Pyruvate + Ammonium in the cytosol. L-serine deaminase (EC 4.3.1.15, 4.3.1.17, 4.3.1.19), no gene assigned.
- H2O + pser-L → Phosphate + ser-L in the periplasm. Phospho-L-serine phosphatase (periplasmic) (EC 3.1.3.3), no gene assigned.
- H2O + O2 + Sarcosine C3H7NO2 → Hydrogen peroxide + Formaldehyde + Glycine in the cytosol. Sarcosine oxidase (EC 1.5.3.1), no gene assigned.
- ser-D → Pyruvate + Ammonium in the cytosol. D-serine deaminase (EC 4.3.1.18), no gene assigned.
- Nicotinamide adenine dinucleotide + thr-L → L-2-Amino-3-oxobutanoate + H+ + Nicotinamide adenine dinucleotide - reduced in the cytosol. L-threonine dehydrogenase (EC 1.1.1.103), no gene assigned.

Subsystem: Glycine and Serine Metabolism